Pentose phosphate pathway - Escherichia coli O103:H2 12009 (EHEC)
KEGG pathway eoh00030
Organism: Escherichia coli O103:H2 12009 (EHEC) (Prokaryotes > Bacteria > Enterobacteria > Escherichia)
Genes are placed on KEGG's reference pathway by orthology. The organism may not use every step.
Class: Metabolism > Carbohydrate metabolism

The pentose phosphate pathway is a process of glucose turnover that produces NADPH as reducing equivalents and pentoses as essential parts of nucleotides. There are two different phases in the pathway. One is irreversible oxidative phase in which glucose-6P is converted to ribulose-5P by oxidative decarboxylation, and NADPH is generated. The other is reversible non-oxidative phase in which phosphorylated sugars are interconverted to generate xylulose-5P, ribulose-5P, and ribose-5P. Phosphoribosyl pyrophosphate (PRPP) formed from ribose-5P is an activated compound used in the biosynthesis of histidine and purine/pyrimidine nucleotides. This pathway map also shows the Entner-Doudoroff pathway where 6-P-gluconate is dehydrated and then cleaved into pyruvate and glyceraldehyde-3P.

## Pentose phosphate pathway (Pentose phosphate cycle) (module M00004, complete in this genome)
1) beta-D-Glucose 6-phosphate => D-Glucono-1,5-lactone 6-phosphate. beta-D-Glucose 6-phosphate + NADP+ <=> D-Glucono-1,5-lactone 6-phosphate + NADPH + H+ (R02736, EC 1.1.1.363, 1.1.1.49). Catalysed by glucose-6-phosphate 1-dehydrogenase: zwf (ECO103_2042). Alternatively: beta-D-Glucose 6-phosphate + NAD+ <=> D-Glucono-1,5-lactone 6-phosphate + NADH + H+ (R10907, EC 1.1.1.363). Catalysed by glucose-6-phosphate 1-dehydrogenase: zwf.
2) D-Glucono-1,5-lactone 6-phosphate => 6-Phospho-D-gluconate. D-Glucono-1,5-lactone 6-phosphate + H2O <=> 6-Phospho-D-gluconate (R02035, EC 3.1.1.31). Catalysed by 6-phosphogluconolactonase: ybhE (ECO103_0755).
3) 6-Phospho-D-gluconate => D-Ribulose 5-phosphate. 6-Phospho-D-gluconate + NADP+ <=> D-Ribulose 5-phosphate + CO2 + NADPH + H+ (R01528, EC 1.1.1.44). Catalysed by 6-phosphogluconate dehydrogenase: gnd (ECO103_2508). Alternatively: 6-Phospho-D-gluconate + NAD+ <=> D-Ribulose 5-phosphate + CO2 + NADH + H+ (R10221, EC 1.1.1.343). Catalysed by 6-phosphogluconate dehydrogenase: gnd.
4) D-Ribulose 5-phosphate <=> D-Xylulose 5-phosphate (R01529, EC 5.1.3.1). Catalysed by ribulose-phosphate 3-epimerase: rpe (ECO103_4104).
5) From the product of step 3: D-Ribulose 5-phosphate <=> D-Ribose 5-phosphate. D-Ribose 5-phosphate <=> D-Ribulose 5-phosphate (R01056, EC 5.3.1.6). Catalysed by ribose 5-phosphate isomerase A: rpiA (ECO103_3489); ribose 5-phosphate isomerase B: rpiB (ECO103_4843).
6) D-Ribose 5-phosphate + D-Xylulose 5-phosphate <=> Sedoheptulose 7-phosphate + D-Glyceraldehyde 3-phosphate. Sedoheptulose 7-phosphate + D-Glyceraldehyde 3-phosphate <=> D-Ribose 5-phosphate + D-Xylulose 5-phosphate (R01641, EC 2.2.1.1). Catalysed by transketolase: tktB (ECO103_2974), tktA (ECO103_3514).
7) Sedoheptulose 7-phosphate + D-Glyceraldehyde 3-phosphate <=> D-Erythrose 4-phosphate + D-Fructose 6-phosphate (R08575, EC 2.2.1.2). Catalysed by transaldolase: talB (ECO103_0009), talA (ECO103_2973).
8) D-Erythrose 4-phosphate + D-Xylulose 5-phosphate <=> D-Fructose 6-phosphate + D-Glyceraldehyde 3-phosphate. D-Fructose 6-phosphate + D-Glyceraldehyde 3-phosphate <=> D-Erythrose 4-phosphate + D-Xylulose 5-phosphate (R01067, EC 2.2.1.1). Catalysed by transketolase: tktB, tktA.
9) D-Fructose 6-phosphate <=> alpha-D-Glucose 6-phosphate. alpha-D-Glucose 6-phosphate <=> D-Fructose 6-phosphate (R13199, EC 5.3.1.9). Catalysed by glucose-6-phosphate isomerase: pgi (ECO103_4773).
10) alpha-D-Glucose 6-phosphate <=> beta-D-Glucose 6-phosphate (R02739, EC 5.3.1.9). Catalysed by glucose-6-phosphate isomerase: pgi.

## Entner-Doudoroff pathway, glucose-6P => glyceraldehyde-3P + pyruvate (module M00008, complete in this genome)
1) beta-D-Glucose 6-phosphate => D-Glucono-1,5-lactone 6-phosphate. Reaction R02736 (zwf), as in step 1 of module M00004.
2) D-Glucono-1,5-lactone 6-phosphate => 6-Phospho-D-gluconate. Reaction R02035 (ybhE), as in step 2 of module M00004.
3) 6-Phospho-D-gluconate => 2-Dehydro-3-deoxy-6-phospho-D-gluconate. 6-Phospho-D-gluconate <=> 2-Dehydro-3-deoxy-6-phospho-D-gluconate + H2O (R02036, EC 4.2.1.12). Catalysed by phosphogluconate dehydratase: edd (ECO103_2041).
4) 2-Dehydro-3-deoxy-6-phospho-D-gluconate <=> D-Glyceraldehyde 3-phosphate + Pyruvate (R05605, EC 4.1.2.14). Catalysed by 2-dehydro-3-deoxyphosphogluconate aldolase / (4S)-4-hydroxy-2-oxoglutarate aldolase: eda (ECO103_2040).

## Formaldehyde assimilation, ribulose monophosphate pathway (module M00345, partly present)
1) D-Ribulose 5-phosphate + Formaldehyde <=> D-arabino-Hex-3-ulose 6-phosphate. Reaction R05338. No gene is listed for this step.
2) D-arabino-Hex-3-ulose 6-phosphate <=> D-Fructose 6-phosphate. Reaction R05339. No gene is listed for this step.
3) D-Fructose 6-phosphate => D-Fructose 1,6-bisphosphate. ATP + D-Fructose 6-phosphate <=> ADP + D-Fructose 1,6-bisphosphate (R00756, EC 2.7.1.11). Catalysed by 6-phosphofructokinase 1: pfkA (ECO103_4612); 6-phosphofructokinase 2: pfkB (ECO103_1915).
4) D-Fructose 1,6-bisphosphate <=> D-Glyceraldehyde 3-phosphate. D-Fructose 1,6-bisphosphate <=> Glycerone phosphate + D-Glyceraldehyde 3-phosphate (R01068, EC 4.1.2.13). Catalysed by fructose-bisphosphate aldolase, class II: fbaA (ECO103_3500); fructose-bisphosphate aldolase, class I: fbaB (ECO103_2573).

## Further reactions
- D-Ribose 5-phosphate <=> 5-Phospho-alpha-D-ribose 1-diphosphate. ATP + D-Ribose 5-phosphate <=> AMP + 5-Phospho-alpha-D-ribose 1-diphosphate (R01049, EC 2.7.6.1). Catalysed by ribose-phosphate pyrophosphokinase: prsA (ECO103_1309).
- 2-Dehydro-3-deoxy-D-gluconate => 2-Dehydro-3-deoxy-6-phospho-D-gluconate. ATP + 2-Dehydro-3-deoxy-D-gluconate <=> ADP + 2-Dehydro-3-deoxy-6-phospho-D-gluconate (R01541, EC 2.7.1.45). Catalysed by 2-dehydro-3-deoxygluconokinase: kdgK (ECO103_4254).
- D-Fructose 1,6-bisphosphate => D-Fructose 6-phosphate. D-Fructose 1,6-bisphosphate + H2O <=> D-Fructose 6-phosphate + Orthophosphate (R00762, EC 3.1.3.11). Catalysed by fructose-1,6-bisphosphatase II: yggF (ECO103_3510), glpX (ECO103_4603); fructose-1,6-bisphosphatase I: fbp (ECO103_5028).
- alpha-D-Glucose 6-phosphate <=> beta-D-Fructose 6-phosphate (R02740, EC 5.3.1.9). Catalysed by glucose-6-phosphate isomerase: pgi.
- D-Gluconic acid => 6-Phospho-D-gluconate. ATP + D-Gluconic acid <=> ADP + 6-Phospho-D-gluconate (R01737, EC 2.7.1.12). Catalysed by gluconokinase: gntK (ECO103_4159).
- D-Gluconic acid <=> 2-Keto-D-gluconic acid. D-Gluconic acid + NADP+ <=> 2-Keto-D-gluconic acid + NADPH + H+ (R01739, EC 1.1.1.215). Catalysed by glyoxylate/hydroxypyruvate/2-ketogluconate reductase: tiaE (ECO103_4681).
- D-Ribose <=> D-Ribose 5-phosphate. ATP + D-Ribose <=> ADP + D-Ribose 5-phosphate (R01051, EC 2.7.1.15). Catalysed by ribokinase: rbsK (ECO103_4405).
- alpha-D-Ribose 1-phosphate <=> D-Ribose 5-phosphate (R01057, EC 5.4.2.2, 5.4.2.7). Catalysed by phosphoglucomutase: pgm (ECO103_0685); phosphopentomutase: yhfW (ECO103_4098), deoB (ECO103_5244).
- 2-Deoxy-D-ribose 1-phosphate <=> 2-Deoxy-D-ribose 5-phosphate (R02749, EC 5.4.2.7). Catalysed by phosphopentomutase: yhfW, deoB.
- 2-Deoxy-D-ribose 5-phosphate <=> D-Glyceraldehyde 3-phosphate. 2-Deoxy-D-ribose 5-phosphate <=> D-Glyceraldehyde 3-phosphate + Acetaldehyde (R01066, EC 4.1.2.4). Catalysed by deoxyribose-phosphate aldolase: deoC (ECO103_5242).
- Deoxyribose <=> 2-Deoxy-D-ribose 5-phosphate. 2-Deoxy-D-ribose 5-phosphate + ADP <=> Deoxyribose + ATP (R02750, EC 2.7.1.15). Catalysed by ribokinase: rbsK.
- D-Glucose => D-Glucono-1,5-lactone. D-Glucose + Ubiquinone <=> D-Glucono-1,5-lactone + Ubiquinol (R06620, EC 1.1.5.2). Catalysed by quinoprotein glucose dehydrogenase: gcd (ECO103_0124).
- D-Ribose 1,5-bisphosphate => 5-Phospho-alpha-D-ribose 1-diphosphate. D-Ribose 1,5-bisphosphate + ATP <=> 5-Phospho-alpha-D-ribose 1-diphosphate + ADP (R06836, EC 2.7.4.23). Catalysed by ribose 1,5-bisphosphokinase: phnN (ECO103_4847).

## Compounds on the reference map, across all species
Pyruvate; D-Glucose; D-Fructose 6-phosphate; D-Ribose 5-phosphate; D-Glyceraldehyde 3-phosphate; 5-Phospho-alpha-D-ribose 1-diphosphate; D-Ribose; 3-Phospho-D-glycerate; D-Glucono-1,5-lactone; D-Ribulose 5-phosphate; 2-Dehydro-3-deoxy-D-gluconate; beta-D-Glucose; D-Xylulose 5-phosphate; D-Gluconic acid; D-Glycerate; D-Erythrose 4-phosphate; 6-Phospho-D-gluconate; D-Fructose 1,6-bisphosphate; D-Glyceraldehyde; alpha-D-Ribose 1-phosphate; 2-Phospho-D-glycerate; alpha-D-Glucose 6-phosphate; 2-Deoxy-D-ribose 1-phosphate; 2-Deoxy-D-ribose 5-phosphate; D-Ribose 1,5-bisphosphate; beta-D-Glucose 6-phosphate; D-Ribulose 1,5-bisphosphate; 6-Phospho-2-dehydro-D-gluconate; D-Glucono-1,5-lactone 6-phosphate; Deoxyribose; Sedoheptulose; 2-Amino-2-deoxy-D-gluconate; 2-Dehydro-3-deoxy-6-phospho-D-gluconate; Sedoheptulose 7-phosphate; D-arabino-Hex-3-ulose 6-phosphate; 2-Keto-D-gluconic acid; D-Glucosaminate-6-phosphate

## Modules complete in this genome
- Glucuronate degradation, glucuronate => pyruvate + glyceraldehyde-3P (M00061)
- Pentose phosphate pathway (Pentose phosphate cycle) (M00004)
- PRPP biosynthesis, ribose-5P => PRPP (M00005)
- Pentose phosphate pathway, oxidative phase, glucose-6P => ribulose-5P (M00006)
- Pentose phosphate pathway, non-oxidative phase, fructose-6P => ribose-5P (M00007)
- Entner-Doudoroff pathway, glucose-6P => glyceraldehyde-3P + pyruvate (M00008)
- Galacturonate degradation, bacteria, galacturonate => pyruvate + glyceraldehyde-3P (M00631)

## Related pathways
- Glycolysis / Gluconeogenesis; Pentose and glucuronate interconversions; Galactose metabolism; Purine metabolism; Pyrimidine metabolism; Histidine metabolism; Glyoxylate and dicarboxylate metabolism; Vitamin B6 metabolism
